Cardiolipin Biosynthesis CL(20:4(5Z,8Z,11Z,14Z)/18:1(11Z)/22:6(4Z,7Z,10Z,13Z,16Z,19Z)/18:1(11Z)) (SMP0095124, PW096145)

Organism: Rattus norvegicus
Category: Metabolic

Description
Cardiolipin (CL) is an important component of the inner mitochondrial membrane where it constitutes about 20% of the total lipid composition. It is essential for the optimal function of numerous enzymes that are involved in mitochondrial energy metabolism (Wikipedia). Cardiolipin biosynthesis occurs mainly in the mitochondria, but there also exists an alternative synthesis route for CDP-diacylglycerol that takes place in the endoplasmic reticulum. This second route may supplement this pathway. All membrane-localized enzymes are coloured dark green in the image. First, dihydroxyacetone phosphate (or glycerone phosphate) from glycolysis is used by the cytosolic enzyme glycerol-3-phosphate dehydrogenase [NAD(+)] to synthesize sn-glycerol 3-phosphate. Second, the mitochondrial outer membrane enzyme glycerol-3-phosphate acyltransferase esterifies an acyl-group to the sn-1 position of sn-glycerol 3-phosphate to form 1-acyl-sn-glycerol 3-phosphate (lysophosphatidic acid or LPA). Third, the enzyme 1-acyl-sn-glycerol-3-phosphate acyltransferase converts LPA into phosphatidic acid (PA or 1,2-diacyl-sn-glycerol 3-phosphate) by esterifying an acyl-group to the sn-2 position of the glycerol backbone. PA is then transferred to the inner mitochondrial membrane to continue cardiolipin synthesis. Fourth, magnesium-dependent phosphatidate cytidylyltransferase catalyzes the conversion of PA into CDP-diacylglycerol. Fifth, CDP-diacylglycerol--glycerol-3-phosphate 3-phosphatidyltransferase synthesizes phosphatidylglycerophosphate (PGP). Sixth, phosphatidylglycerophosphatase and protein-tyrosine phosphatase dephosphorylates PGP to form phosphatidylglycerol (PG). Last, cardiolipin synthase catalyzes the synthesis of cardiolipin by transferring a phosphatidyl group from a second CDP-diacylglycerol to PG. It requires a divalent metal cation cofactor.

Reactions
1. NADH + Dihydroxyacetone phosphate + Hydrogen Ion => NAD + Glycerol 3-phosphate; catalysed by Glycerol-3-phosphate dehydrogenase [NAD(+)], cytoplasmic (Gpd1l)
2. Arachidonyl-CoA + Glycerol 3-phosphate => Coenzyme A + LPA(20:4(5Z,8Z,11Z,14Z)/0:0); catalysed by Glycerol-3-phosphate acyltransferase 2, mitochondrial (Gpat2)
3. LPA(20:4(5Z,8Z,11Z,14Z)/0:0) + cis-Vaccenoyl-CoA => Coenzyme A + PA(20:4(5Z,8Z,11Z,14Z)/18:1(11Z)); catalysed by 1-acylglycerol-3-phosphate O-acyltransferase 1
4. Transport: PA(20:4(5Z,8Z,11Z,14Z)/18:1(11Z)) [Mitochondrial Outer Membrane] => PA(20:4(5Z,8Z,11Z,14Z)/18:1(11Z)) [Mitochondrial Inner Membrane]
5. Cytidine triphosphate + PA(20:4(5Z,8Z,11Z,14Z)/18:1(11Z)) => CDP-DG(20:4(5Z,8Z,11Z,14Z)/18:1(11Z)) + Pyrophosphate; catalysed by Phosphatidate cytidylyltransferase (Cds2); EC 2.7.7.41
6. CDP-DG(20:4(5Z,8Z,11Z,14Z)/18:1(11Z)) + Glycerol 3-phosphate => Cytidine monophosphate + PGP(20:4(5Z,8Z,11Z,14Z)/18:1(11Z)); catalysed by CDP-diacylglycerol--glycerol-3-phosphate 3-phosphatidyltransferase (Pgs1); EC 2.7.8.5
7. Water + PGP(20:4(5Z,8Z,11Z,14Z)/18:1(11Z)) => Phosphate + PG(20:4(5Z,8Z,11Z,14Z)/18:1(11Z)); catalysed by Phosphatidylglycerophosphatase and protein-tyrosine phosphatase 1 (Ptpmt1)
8. CDP-DG(22:6(4Z,7Z,10Z,13Z,16Z,19Z)/18:1(11Z)) + PG(20:4(5Z,8Z,11Z,14Z)/18:1(11Z)) => Cytidine monophosphate + CL(20:4(5Z,8Z,11Z,14Z)/18:1(11Z)/22:6(4Z,7Z,10Z,13Z,16Z,19Z)/18:1(11Z)); catalysed by Cardiolipin synthase (CMP-forming) (Crls1)

Linked pathways
Glycolysis via Dihydroxyacetone phosphate

Proteins
Phosphatidate cytidylyltransferase (Cds2, G3V8W2); Phosphatidylglycerophosphatase and protein-tyrosine phosphatase 1 (Ptpmt1, G3V7B6); CDP-diacylglycerol--glycerol-3-phosphate 3-phosphatidyltransferase (Pgs1, D4A5W8); Cardiolipin synthase (CMP-forming) (Crls1, Q5U2V5); Glycerol-3-phosphate dehydrogenase [NAD(+)] (Gpd1l, D3ZAP9); Glycerol-3-phosphate acyltransferase 2, mitochondrial (Gpat2, D3ZI76); 1-acylglycerol-3-phosphate O-acyltransferase 1

Metabolites
Arachidonyl-CoA; CDP-DG(20:4(5Z,8Z,11Z,14Z)/18:1(11Z)); CDP-DG(22:6(4Z,7Z,10Z,13Z,16Z,19Z)/18:1(11Z)); CL(20:4(5Z,8Z,11Z,14Z)/18:1(11Z)/22:6(4Z,7Z,10Z,13Z,16Z,19Z)/18:1(11Z)); Coenzyme A; Cytidine monophosphate; Cytidine triphosphate; Dihydroxyacetone phosphate; Glycerol 3-phosphate; Hydrogen Ion; LPA(20:4(5Z,8Z,11Z,14Z)/0:0); NAD; NADH; PA(20:4(5Z,8Z,11Z,14Z)/18:1(11Z)); PG(20:4(5Z,8Z,11Z,14Z)/18:1(11Z)); PGP(20:4(5Z,8Z,11Z,14Z)/18:1(11Z)); Phosphate; Pyrophosphate; Water; cis-Vaccenoyl-CoA